unknown_taxon_SEED_model (freiburgermsu/CommScores): Starch and sucrose metabolism
Organism: an organism or community that the file does not name
9 reactions and 16 genes.
The model file names no subsystems; reactions are grouped by the subsystem or pathway that their identifiers have in BiGG, VMH, KEGG or MetaCyc, so a group may be only a fragment of its pathway.

reaction | equation | compartment | EC | gene rule | PMID
rxn00022_c0: maltose glucohydrolase | H2O + Maltose -> 2 D-Glucose | cytosol | 3.2.1.20 | PAg1_S5_assembly.RAST.CDS.3004 or PAg1_S5_assembly.RAST.CDS.3004_mRNA | -
rxn08127_c0: Amylomaltase (maltotetraose) | Maltose + Maltotetraose <-> D-Glucose + Maltopentaose | cytosol | 2.4.1.25, 2.4.1.8, 3.2.1.20 | PAg1_S5_assembly.RAST.CDS.2506 or PAg1_S5_assembly.RAST.CDS.2506_mRNA or PAg1_S5_assembly.RAST.CDS.3294 or PAg1_S5_assembly.RAST.CDS.3294_mRNA | -
rxn08128_c0: Amylomaltase (maltopentaose) | Maltose + Maltopentaose <-> D-Glucose + Maltohexaose | cytosol | 2.4.1.25, 2.4.1.8, 3.2.1.20 | PAg1_S5_assembly.RAST.CDS.2506 or PAg1_S5_assembly.RAST.CDS.2506_mRNA or PAg1_S5_assembly.RAST.CDS.3294 or PAg1_S5_assembly.RAST.CDS.3294_mRNA | -
rxn08126_c0: Amylomaltase (maltotriose) | Maltose + Amylotriose <-> D-Glucose + Maltotetraose | cytosol | 2.4.1.25, 2.4.1.8, 3.2.1.20 | PAg1_S5_assembly.RAST.CDS.2506 or PAg1_S5_assembly.RAST.CDS.2506_mRNA or PAg1_S5_assembly.RAST.CDS.3294 or PAg1_S5_assembly.RAST.CDS.3294_mRNA | -
rxn00007_c0: alpha,alpha-Trehalose glucohydrolase | H2O + TRHL <-> 2 D-Glucose | cytosol | 3.2.1.28 | (PAg1_S5_assembly.RAST.CDS.2973 or PAg1_S5_assembly.RAST.CDS.812) or PAg1_S5_assembly.RAST.CDS.2973 or PAg1_S5_assembly.RAST.CDS.812 | -
rxn00695_c0: ATP alpha D glucose 1 phosphate adenylyltransferase | ATP + Glucose-1-phosphate -> PPi + ADPglucose | cytosol | 2.7.7.27 | PAg1_S5_assembly.RAST.CDS.3312 or PAg1_S5_assembly.RAST.CDS.3312_mRNA | -
rxn02004_c0: Trehalose-6-phosphate phosphohydrolase | H2O + Trehalose 6-phosphate -> Phosphate + TRHL | cytosol | 3.1.3.12 | PAg1_S5_assembly.RAST.CDS.3971 or PAg1_S5_assembly.RAST.CDS.3971_mRNA | -
rxn00222_c0: cellobiose glucohydrolase | H2O + CELB -> 2 D-Glucose | cytosol | 3.2.1.21, 3.2.1.74 | (PAg1_S5_assembly.RAST.CDS.2883 or PAg1_S5_assembly.RAST.CDS.2883_mRNA) or PAg1_S5_assembly.RAST.CDS.478 | -
rxn02760_c0: Sucrose 6-phosphate fructohydrolase | H2O + 6-Phosphosucrose -> D-glucose-6-phosphate + D-Fructose | cytosol | 3.2.1.26 | PAg1_S5_assembly.RAST.CDS.4223 | -

Genes: PAg1_S5_assembly.RAST.CDS.3004, PAg1_S5_assembly.RAST.CDS.3004_mRNA, PAg1_S5_assembly.RAST.CDS.2506, PAg1_S5_assembly.RAST.CDS.2506_mRNA, PAg1_S5_assembly.RAST.CDS.3294, PAg1_S5_assembly.RAST.CDS.3294_mRNA, PAg1_S5_assembly.RAST.CDS.3312, PAg1_S5_assembly.RAST.CDS.3312_mRNA, PAg1_S5_assembly.RAST.CDS.3971, PAg1_S5_assembly.RAST.CDS.3971_mRNA, PAg1_S5_assembly.RAST.CDS.2883, PAg1_S5_assembly.RAST.CDS.2883_mRNA, PAg1_S5_assembly.RAST.CDS.478, PAg1_S5_assembly.RAST.CDS.2973, PAg1_S5_assembly.RAST.CDS.812, PAg1_S5_assembly.RAST.CDS.4223